Transport [c, p] in Saccharomyces cerevisiae S288C
Subsystem of Model Exported from COBRA Toolbox (hongzhonglu/yeast_GEM_multi_omics_analysis), a genome-scale metabolic model of Saccharomyces cerevisiae S288C. It holds 27 reactions and 2 genes.

reaction | equation | compartment | EC | gene rule | PMID
4-hydroxy-2-oxoglutarate transport | 4-hydroxy-2-oxoglutarate (s_0282) ⇌ 4-hydroxy-2-oxoglutarate (s_0284) | cytoplasm | - | - | -
acetylcarnitine transport | O-acetylcarnitine (s_1237) → O-acetylcarnitine (s_1235) | cytoplasm | - | - | -
AKG transporter, peroxisome | 2-oxoglutarate (s_0180) ⇌ 2-oxoglutarate (s_0184) | cytoplasm | - | - | -
aspartate-glutamate transporter | L-aspartate (s_0973) + L-glutamate (s_0995) ⇌ L-aspartate (s_0976) + L-glutamate (s_0991) | cytoplasm | - | - | -
carnitine transport | (R)-carnitine (s_0021) → (R)-carnitine (s_0024) | cytoplasm | - | - | -
carnitine-acetylcarnitine carrier | (R)-carnitine (s_0021) + O-acetylcarnitine (s_1237) → (R)-carnitine (s_0024) + O-acetylcarnitine (s_1235) | cytoplasm | - | - | -
CO2 transport | CO2 (s_0456) ⇌ CO2 (s_0462) | cytoplasm | - | - | -
coenzyme A transport | CoA (s_0534) ⇌ CoA (s_0529) | cytoplasm | - | - | -
diphosphate transport | diphosphate (s_0633) ⇌ diphosphate (s_0638) | cytoplasm | - | - | -
fatty acid transport | palmitate (s_1286) ⇌ palmitate (s_1291) | cytoplasm | - | PXA2 and PXA1 | -
fatty acid transport | octanoate (s_1248) ⇌ octanoate (s_1253) | cytoplasm | - | - | -
glyoxylate transport | glyoxylate (s_0779) ⇌ glyoxylate (s_0781) | cytoplasm | - | - | -
H+ diffusion | H+ (s_0794) ⇌ H+ (s_0801) | cytoplasm | - | - | -
L-erythro-4-hydroxyglutamate transport | erythro-4-hydroxy-L-glutamic acid (s_0677) ⇌ erythro-4-hydroxy-L-glutamic acid (s_0679) | cytoplasm | - | - | -
NMN transport | NMN (s_1224) ⇌ NMN (s_1228) | cytoplasm | - | - | -
O2 transport | oxygen (s_1275) ⇌ oxygen (s_1279) | cytoplasm | - | - | -
oxidized thioredoxin transport | TRX1 disulphide (s_1620) ⇌ TRX1 disulphide (s_1623) | cytoplasm | - | - | -
reduced thioredoxin transport | TRX1 (s_1616) ⇌ TRX1 (s_1619) | cytoplasm | - | - | -
tyrosine transport | L-tyrosine (s_1051) ⇌ L-tyrosine (s_1054) | cytoplasm | - | - | -
water diffusion | H2O (s_0803) ⇌ H2O (s_0809) | cytoplasm | - | - | -
butyrate (n-C4:0) transport, cytoplasm-peroxisome | butyrate (s_2828) ⇌ butyrate (s_2882) | cytoplasm | - | - | -
hexanoate (n-C6:0) transport, cytoplasm-peroxisome | hexanoate (s_2829) ⇌ hexanoate (s_2883) | cytoplasm | - | - | -
3-(4-hydroxyphenyl)pyruvate transport | 3-(4-hydroxyphenyl)pyruvate (s_0204) + H+ (s_0794) ⇌ 3-(4-hydroxyphenyl)pyruvate (s_0206) + H+ (s_0801) | cytoplasm | - | - | -
propionate transport, cytosol | propionate (s_4251) ⇌ propionate (s_4250) | cytoplasm | - | - | -
citrate/isocitrate antiport | citrate (s_0522) + isocitrate (s_0942) ⇌ citrate (s_0525) + isocitrate (s_0940) | cytoplasm | - | - | -
citrate/malate antiport | (S)-malate (s_0066) + citrate (s_0525) ⇌ (S)-malate (s_0069) + citrate (s_0522) | cytoplasm | - | - | -
malate/oxaloacetate shuttle | (S)-malate (s_0069) + oxaloacetate (s_1271) ⇌ (S)-malate (s_0066) + oxaloacetate (s_1274) | cytoplasm | - | - | -